One subsystem of Lactobacillus equi DSM 15833 = JCM 10991 (Tjmoutinho/Lactobacillus), a genome-scale metabolic model of Ligilactobacillus equi DSM 15833 = JCM 10991: 7 reactions and 5 genes.
The model file names no subsystems; reactions are grouped by the subsystem or pathway that their identifiers have in BiGG, VMH, KEGG or MetaCyc, so a group may be only a fragment of its pathway.

1. D-erythrose 4-phosphate:NAD+ oxidoreductase, EC 1.2.1.72
   H2O + NAD + D-Erythrose4-phosphate → NADH + 2 H+ + 4-Phosphoerythronate  (cytosol)
   Genes: 1423740_._3_._peg_._1789

2. ATP:pyridoxal 5'-phosphotransferase, EC 2.7.1.35
   ATP + Pyridoxal ⇌ ADP + Pyridoxal phosphate + H+  (cytosol)
   Genes: 1423740_._3_._peg_._1052 or 1423740_._3_._peg_._543

3. O-Phospho-4-hydroxy-L-threonine phospho-lyase (adding water), EC 4.2.3.1
   H2O + 4-(Phosphonooxy)-threonine → Phosphate + 4-Hydroxy-L-threonine  (cytosol)
   Genes: 1423740_._3_._peg_._545

4. ATP:pyridoxine 5'-phosphotransferase, EC 2.7.1.-, 2.7.1.35
   ATP + Pyridoxol ⇌ ADP + H+ + Pyridoxine phosphate  (cytosol)
   Genes: 1423740_._3_._peg_._1052 or 1423740_._3_._peg_._543

5. ATP:pyridoxal 5'-phosphotransferase, EC 2.7.1.35
   ATP + PM ⇌ ADP + H+ + Pyridoxamine phosphate  (cytosol)
   Genes: 1423740_._3_._peg_._1052 or 1423740_._3_._peg_._543

6. O-Phospho-4-hydroxy-L-threonine:2-oxoglutarate aminotransferase, EC 2.6.1.52
   2-Oxoglutarate + 4-(Phosphonooxy)-threonine ⇌ L-Glutamate + 2-Oxo-3-hydroxy-4-phosphobutanoate  (cytosol)
   Genes: 1423740_._3_._peg_._1106

7. Pyridoxal 5-phosphate synthase
   L-Glutamine + Glyceraldehyde3-phosphate + D-Ribulose5-phosphate → 3 H2O + Phosphate + Pyridoxal phosphate + L-Glutamate + H+  (cytosol)

Genes: 1423740_._3_._peg_._1789, 1423740_._3_._peg_._1052, 1423740_._3_._peg_._543, 1423740_._3_._peg_._545, 1423740_._3_._peg_._1106

Subsystem: Vitamin B6 metabolism